One subsystem of blankName (saracardoso/Metabolic_Models), a genome-scale metabolic model of Homo sapiens: 20 reactions and 20 genes.

1. MAR05130, EC 6.1.1.1
   ATP + tRNA(tyr) + tyrosine -> AMP + L-tyrosyl-tRNA(tyr) + PPi  (cytosol)
   Genes: YARS1
   KEGG R02918; MetaNetX MNXR105001

2. MAR05131, EC 6.1.1.7
   alanine + ATP + tRNA(ala) -> AMP + L-alanyl-tRNA(ala) + PPi  (cytosol)
   Genes: AARS1
   KEGG R03038; MetaNetX MNXR107903

3. MAR05132, EC 6.1.1.19
   arginine + ATP + tRNA(arg) -> AMP + L-arginyl-tRNA(arg) + PPi  (cytosol)
   Genes: RARS1
   KEGG R03646; MetaNetX MNXR95950

4. MAR05133, EC 6.1.1.22
   asparagine + ATP + tRNA(asn) -> AMP + L-asparaginyl-tRNA(asn) + PPi  (cytosol)
   Genes: NARS1
   KEGG R03648; MetaNetX MNXR96064

5. MAR05134, EC 6.1.1.12
   aspartate + ATP + tRNA(asp) -> AMP + L-aspartyl-tRNA(asp) + PPi  (cytosol)
   Genes: DARS1
   KEGG R05577; MetaNetX MNXR96101

6. MAR05135, EC 6.1.1.16
   ATP + cysteine + tRNA(cys) -> AMP + L-cysteinyl-tRNA(cys) + PPi  (cytosol)
   Genes: CARS1
   KEGG R03650; MetaNetX MNXR97018

7. MAR05136, EC 6.1.1.18
   ATP + glutamine + tRNA(gln) -> AMP + L-glutaminyl-tRNA(gln) + PPi  (cytosol)
   Genes: QARS1
   KEGG R03652; MetaNetX MNXR100257

8. MAR05137, EC 6.1.1.17
   ATP + glutamate + tRNA(glu) -> AMP + L-glutamyl-tRNA(glu) + PPi  (cytosol)
   Genes: EPRS1
   KEGG R05578; MetaNetX MNXR100295

9. MAR05138, EC 6.1.1.14
   ATP + glycine + tRNA(gly) -> AMP + glycyl-tRNA(gly) + PPi  (cytosol)
   Genes: GARS1
   Rhea 16014, 16013; KEGG R03654; MetaNetX MNXR100365

10. MAR05139, EC 6.1.1.21
   ATP + histidine + tRNA(his) -> AMP + L-histidyl-tRNA(his) + PPi  (cytosol)
   Genes: HARS1
   KEGG R03655; MetaNetX MNXR100643

11. MAR05140, EC 6.1.1.5
   ATP + isoleucine + tRNA(ile) -> AMP + L-isoleucyl-tRNA(ile) + PPi  (cytosol)
   Genes: IARS1
   KEGG R03656; MetaNetX MNXR100820

12. MAR05141, EC 6.1.1.4
   ATP + leucine + tRNA(leu) -> AMP + L-leucyl-tRNA(leu) + PPi  (cytosol)
   Genes: LARS1
   KEGG R03657; MetaNetX MNXR101053

13. MAR05142, EC 6.1.1.6
   ATP + lysine + tRNA(lys) -> AMP + L-lysyl-tRNA(lys) + PPi  (cytosol)
   Genes: KARS1
   KEGG R03658; MetaNetX MNXR101264

14. MAR05143, EC 6.1.1.10
   ATP + methionine + tRNA(met) -> AMP + L-methionyl-tRNA(met) + PPi  (cytosol)
   Genes: MARS1
   KEGG R03659; MetaNetX MNXR101488

15. MAR05145, EC 6.1.1.20
   ATP + phenylalanine + tRNA(phe) -> AMP + L-phenylalanyl-tRNA(phe) + PPi  (cytosol)
   Genes: FARSB and FARSA
   KEGG R03660; MetaNetX MNXR102634

16. MAR05146, EC 6.1.1.15
   ATP + proline + tRNA(pro) -> AMP + L-prolyl-tRNA(pro) + PPi  (cytosol)
   Genes: EPRS1
   KEGG R03661; MetaNetX MNXR103208

17. MAR05147, EC 6.1.1.11
   ATP + serine + tRNA(ser) -> AMP + L-seryl-tRNA(ser) + PPi  (cytosol)
   Genes: SARS1
   KEGG R03662; MetaNetX MNXR104350

18. MAR05148, EC 6.1.1.3
   ATP + threonine + tRNA(thr) -> AMP + L-threonyl-tRNA(thr) + PPi  (cytosol)
   Genes: TARS1
   KEGG R03663; MetaNetX MNXR104848

19. MAR05149, EC 6.1.1.2
   ATP + tRNA(trp) + tryptophan -> AMP + L-tryptophanyl-tRNA(trp) + PPi  (cytosol)
   Genes: WARS1
   KEGG R03664; MetaNetX MNXR104948

20. MAR05150, EC 6.1.1.9
   ATP + tRNA(val) + valine -> AMP + L-valyl-tRNA(val) + PPi  (cytosol)
   Genes: VARS1
   KEGG R03665; MetaNetX MNXR105186

Genes: YARS1, AARS1, RARS1, NARS1, DARS1, CARS1, QARS1, EPRS1, GARS1, HARS1, IARS1, LARS1, KARS1, MARS1, FARSB, FARSA, SARS1, TARS1, WARS1, VARS1

Subsystem: Aminoacyl-tRNA biosynthesis